Biosynthesis of various plant secondary metabolites - Polynucleobacter sp. TUM22923
KEGG pathway polt00999
Organism: Polynucleobacter sp. TUM22923 (Prokaryotes > Bacteria > Betaproteobacteria > Polynucleobacter)
Projected from a reference pathway through KEGG orthologs, so not all of it need apply to this organism.
Only part of this genome's gene assignments is listed here.
Class: Metabolism > Biosynthesis of other secondary metabolites

## Reactions
* L-Methionine => S-Adenosyl-L-methionine. Orthophosphate + Diphosphate + S-Adenosyl-L-methionine <=> ATP + L-Methionine + H2O (R00177, EC 2.5.1.6). Catalysed by S-adenosylmethionine synthetase: metK (TUM22923_17440).
* 3-Dehydroshikimate => 3,5-Dehydroshikimate. 3-Dehydroshikimate + NADP+ <=> 3,5-Dehydroshikimate + NADPH + H+ (R12885, EC 1.1.1.25). Catalysed by shikimate dehydrogenase: aroE (TUM22923_02130).
